Pyrimidine metabolism in Bacteroidales bacterium UBA4181
Subsystem of 1950545.0 (lanl/friendlyNets), a genome-scale metabolic model of Bacteroidales bacterium UBA4181. It holds 46 reactions and 20 genes.
The model file names no subsystems; reactions are grouped by the subsystem or pathway that their identifiers have in BiGG, VMH, KEGG or MetaCyc, so a group may be only a fragment of its pathway.

reaction | equation | compartment | EC | gene rule | PMID
ATP:CMP phosphotransferase | ATP + CMP + H+ ⇌ ADP + CDP | cytosol | 2.7.4.14, 2.7.4.25 | MDA3823720.1 | -
2'-Deoxycytidine diphosphate:oxidized-thioredoxin 2'-oxidoreductase | CDP + trdrd → H2O + dCDP + trdox | cytosol | 1.17.4.1 | - | -
ATP:dCMP phosphotransferase | dCMP + ATP + H+ ⇌ dCDP + ADP | cytosol | 2.7.4.14, 2.7.4.25 | MDA3823720.1 | -
dCTP:cytidine 5'-phosphotransferase | dCTP + Cytidine ⇌ CMP + H+ + dCDP | cytosol | 2.7.1.48 | MDA3821784.1 | -
dCTP:uridine 5'-phosphotransferase | Uridine + dCTP ⇌ H+ + UMP + dCDP | cytosol | 2.7.1.48 | MDA3821784.1 | -
dATP:uridine 5'-phosphotransferase | dATP + Uridine ⇌ dADP + H+ + UMP | cytosol | 2.7.1.48 | MDA3821784.1 | -
Uridine 5'-monophosphate phosphohydrolase | H2O + UMP → Phosphate + Uridine | cytosol | 3.1.3.5 | MDA3823972.1 or MDA3823468.1 | -
dTTP:uridine 5'-phosphotransferase | Uridine + TTP → H+ + UMP + dTDP | cytosol | 2.7.1.48 | MDA3821784.1 | -
dGTP:uridine 5'-phosphotransferase | dGTP + Uridine ⇌ H+ + UMP + dGDP | cytosol | 2.7.1.48 | MDA3821784.1 | -
ATP:UMP phosphotransferase | ATP + H+ + UMP ⇌ ADP + UDP | cytosol | 2.7.4.14, 2.7.4.22, 2.7.4.4 | MDA3822902.1 | -
dUTP:uridine 5'-phosphotransferase | Uridine + dUTP ⇌ H+ + UMP + dUDP | cytosol | 2.7.1.48 | MDA3821784.1 | -
ITP:uridine 5'-phosphotransferase | ITP + Uridine ⇌ IDP + H+ + UMP | cytosol | 2.7.1.48 | MDA3821784.1 | -
dUTP:cytidine 5'-phosphotransferase | dUTP + Cytidine ⇌ dUDP + CMP + H+ | cytosol | 2.7.1.48 | MDA3821784.1 | -
dGTP:cytidine 5'-phosphotransferase | dGTP + Cytidine ⇌ CMP + H+ + dGDP | cytosol | 2.7.1.48 | MDA3821784.1 | -
ATP:dTDP phosphotransferase | ATP + dTDP → ADP + TTP | cytosol | 2.7.4.6 | - | -
dTTP:cytidine 5'-phosphotransferase | TTP + Cytidine → CMP + H+ + dTDP | cytosol | 2.7.1.48 | MDA3821784.1 | -
UTP:uridine 5'-phosphotransferase | UTP + Uridine → UDP + H+ + UMP | cytosol | 2.7.1.48 | MDA3821784.1 | -
GTP:uridine 5'-phosphotransferase | GTP + Uridine → GDP + H+ + UMP | cytosol | 2.7.1.48 | MDA3821784.1 | -
ATP:uridine 5'-phosphotransferase | ATP + Uridine → ADP + H+ + UMP | cytosol | 2.7.1.48 | MDA3821784.1 | -
dATP:cytidine 5'-phosphotransferase | dATP + Cytidine ⇌ CMP + H+ + dADP | cytosol | 2.7.1.48 | MDA3821784.1 | -
NADPH:oxidized-thioredoxin oxidoreductase | NADPH + H+ + trdox ⇌ NADP + trdrd | cytosol | 1.6.4.5, 1.8.1.9 | MDA3821547.1 | -
ATP:CDP phosphotransferase | ATP + CDP → ADP + CTP | cytosol | 2.7.4.6 | - | -
CTP aminohydrolase | H2O + CTP + H+ → NH3 + UTP | cytosol | 3.5.4.13 | MDA3821865.1 | -
Uridine triphosphate pyrophosphohydrolase | H2O + UTP → PPi + 2 H+ + UMP | cytosol | 3.6.1.19, 3.6.1.8 | MDA3821588.1 | -
UTP:L-glutamine amido-ligase (ADP-forming) | H2O + ATP + L-Glutamine + UTP → ADP + Phosphate + L-Glutamate + CTP + 2 H+ | cytosol | 6.3.4.2 | MDA3824074.1 | -
CTP diphosphohydrolase (diphosphate-forming) | H2O + CTP → PPi + CMP + 2 H+ | cytosol | 3.6.1.-, 3.6.1.65, 3.6.1.8 | MDA3821588.1 | -
UTP:ammonia ligase(ADP-forming) | ATP + NH3 + UTP → ADP + Phosphate + CTP + 2 H+ | cytosol | 6.3.4.2 | MDA3824074.1 | -
UTP:cytidine 5'-phosphotransferase | UTP + Cytidine → UDP + CMP + H+ | cytosol | 2.7.1.48 | MDA3821784.1 | -
2'-Deoxycytidine 5'-monophosphate phosphohydrolase | H2O + dCMP → Deoxycytidine + Phosphate | cytosol | 3.1.3.-, 3.1.3.5 | MDA3823972.1 or MDA3823468.1 | -
orotidine-5'-phosphate carboxy-lyase (UMP-forming) | Orotidylic acid + H+ → UMP + CO2 | cytosol | 4.1.1.23 | MDA3823081.1 | -
dCMP aminohydrolase | H2O + H+ + dCMP → dUMP + NH3 | cytosol | 3.5.4.12 | MDA3821152.1 | -
2'-Deoxyuridine 5'-monophosphate phosphohydrolase | H2O + dUMP → Phosphate + Deoxyuridine | cytosol | 3.1.3.5 | MDA3823972.1 or MDA3823468.1 or MDA3823972.1 | -
deoxyuridine:orthophosphate 2-deoxy-D-ribosyltransferase | Phosphate + Deoxyuridine ⇌ Uracil + deoxyribose-1-phosphate | cytosol | 2.4.2.1, 2.4.2.23, 2.4.2.3 | MDA3821671.1 | -
UMP:diphosphate phospho-alpha-D-ribosyltransferase | Uracil + PRPP → PPi + H+ + UMP | cytosol | 2.4.2.9 | MDA3821113.1 and MDA3823809.1 | -
(S)-Dihydroorotate amidohydrolase | H2O + S-Dihydroorotate ⇌ N-Carbamoyl-L-aspartate + H+ | cytosol | 3.5.2.3 | MDA3823709.1 | -
Cytidine-5'-monophosphate phosphohydrolase | H2O + CMP → Phosphate + Cytidine | cytosol | 3.1.3.5, 3.1.3.91 | MDA3823468.1 or MDA3823972.1 | -
GTP:cytidine 5'-phosphotransferase | GTP + Cytidine → GDP + CMP + H+ | cytosol | 2.7.1.-, 2.7.1.48 | MDA3821784.1 | -
ATP:cytidine 5'-phosphotransferase | ATP + Cytidine → ADP + CMP + H+ | cytosol | 2.7.1.-, 2.7.1.213, 2.7.1.48 | MDA3821784.1 | -
hydrogen-carbonate:L-glutamine amido-ligase (ADP-forming, carbamate-phosphorylating) | H2O + 2 ATP + L-Glutamine + H2CO3 → 2 ADP + Phosphate + L-Glutamate + 2 H+ + Carbamoylphosphate | cytosol | 6.3.5.5 | (MDA3821499.1 or MDA3823708.1) and MDA3824177.1 | -
Carbamoyl-phosphate:L-aspartate carbamoyltransferase | L-Aspartate + Carbamoylphosphate → Phosphate + H+ + N-Carbamoyl-L-aspartate | cytosol | 2.1.3.2 | MDA3821112.1 | -
dCTP aminohydrolase | H2O + H+ + dCTP → NH3 + dUTP | cytosol | 3.5.4.13 | MDA3821865.1 | -
dUTP nucleotidohydrolase | H2O + dUTP → PPi + 2 H+ + dUMP | cytosol | 3.6.1.19, 3.6.1.23 | MDA3822974.1 | -
ATP:UDP phosphotransferase | ATP + UDP → ADP + UTP | cytosol | 2.7.4.6 | - | -
Thymidylate 5'-phosphohydrolase | dTMP + H2O → Phosphate + Thymidine | cytosol | 3.1.3.35, 3.1.3.5 | MDA3823972.1 or MDA3823468.1 | -
ATP:thymidine 5'-phosphotransferase | ATP + Thymidine → ADP + H+ + dTMP | cytosol | 2.7.1.21 | - | -
ATP:dTMP phosphotransferase | ATP + H+ + dTMP → ADP + dTDP | cytosol | 2.7.4.12, 2.7.4.13, 2.7.4.9 | - | -